One subsystem of Path2Models BMID000000140289, a genome-scale metabolic model of Azoarcus sp. (strain BH72): 2 reactions and 6 genes.
The model assigns no subsystems; reactions are grouped by the KEGG pathway of their KEGG reaction, so a group may be only a fragment of its pathway. Arrows are two-way because the pipeline did not curate directions.

- H(+) + NADH(2-) + retinal ⇌ all-trans-retinol + NAD(+) in the intracellular. retinol:NAD+ oxidoreductase (EC 1.1.1.1, 1.1.1.105), encoded by azo0111 or azo1971 or azo2700 or azo3181 or azo3317 or azo3623.
- H(+) + retinal + NADPH ⇌ all-trans-retinol + NADP(+) in the intracellular. retinol: NADP+ oxidoreductase (EC 1.1.1.-, 1.1.1.105, 1.1.1.300), encoded by azo0111 or azo1971 or azo2700 or azo3181 or azo3317 or azo3623.

Genes: azo0111, azo1971, azo2700, azo3181, azo3317, azo3623

Subsystem: Retinol metabolism